# Cardiolipin Biosynthesis CL(12:0/18:2(9Z,11Z)/i-19:0/23:0) (SMP0265710)

Organism: Mus musculus
Category: Metabolite Pathway / Metabolic

## Summary
Cardiolipin (CL) is an important component of the inner mitochondrial membrane where it constitutes about 20% of the total lipid composition. It is essential for the optimal function of numerous enzymes that are involved in mitochondrial energy metabolism (Wikipedia). Cardiolipin biosynthesis occurs mainly in the mitochondria, but there also exists an alternative synthesis route for CDP-diacylglycerol that takes place in the endoplasmic reticulum. This second route may supplement this pathway. All membrane-localized enzymes are coloured dark green in the image. First, dihydroxyacetone phosphate (or glycerone phosphate) from glycolysis is used by the cytosolic enzyme glycerol-3-phosphate dehydrogenase [NAD(+)] to synthesize sn-glycerol 3-phosphate. Second, the mitochondrial outer membrane enzyme glycerol-3-phosphate acyltransferase esterifies an acyl-group to the sn-1 position of sn-glycerol 3-phosphate to form 1-acyl-sn-glycerol 3-phosphate (lysophosphatidic acid or LPA). Third, the enzyme 1-acyl-sn-glycerol-3-phosphate acyltransferase converts LPA into phosphatidic acid (PA or 1,2-diacyl-sn-glycerol 3-phosphate) by esterifying an acyl-group to the sn-2 position of the glycerol backbone. PA is then transferred to the inner mitochondrial membrane to continue cardiolipin synthesis. Fourth, magnesium-dependent phosphatidate cytidylyltransferase catalyzes the conversion of PA into CDP-diacylglycerol. Fifth, CDP-diacylglycerol--glycerol-3-phosphate 3-phosphatidyltransferase synthesizes phosphatidylglycerophosphate (PGP). Sixth, phosphatidylglycerophosphatase and protein-tyrosine phosphatase dephosphorylates PGP to form phosphatidylglycerol (PG). Last, cardiolipin synthase catalyzes the synthesis of cardiolipin by transferring a phosphatidyl group from a second CDP-diacylglycerol to PG. It requires a divalent metal cation cofactor.

## References
PMID 3027100, PMID 3755721, PMID 3015943, PMID 1721057, PMID 16682971, PMID 16141072